A KEGG organism pathway
Organism: eko (part 3 of 3)
Genes are placed on KEGG's reference pathway by orthology. The organism may not use every step.

## Further reactions
- S-Adenosylmethioninamine + Putrescine <=> Spermidine. S-Adenosylmethioninamine + Putrescine <=> 5'-Methylthioadenosine + Spermidine (R01920, EC 2.5.1.16). Catalysed by spermidine synthase: EKO11_3795.
- sn-Glycerol 3-phosphate <=> Glycerone phosphate. sn-Glycerol 3-phosphate + NAD+ <=> Glycerone phosphate + NADH + H+ (R00842, EC 1.1.1.94). Catalysed by glycerol-3-phosphate dehydrogenase (NAD(P)+): EKO11_0112.
- sn-Glycerol 3-phosphate <=> Glycerone phosphate. sn-Glycerol 3-phosphate + NADP+ <=> Glycerone phosphate + NADPH + H+ (R00844, EC 1.1.1.94). Catalysed by glycerol-3-phosphate dehydrogenase (NAD(P)+): EKO11_0112.
- sn-Glycerol 3-phosphate <=> Glycerone phosphate. sn-Glycerol 3-phosphate + FAD <=> Glycerone phosphate + FADH2 (R00848, EC 1.1.5.3). Catalysed by glycerol-3-phosphate dehydrogenase: EKO11_0318, EKO11_1520; glycerol-3-phosphate dehydrogenase subunit B: EKO11_1519; glycerol-3-phosphate dehydrogenase subunit C: EKO11_1518.
- sn-Glycerol 3-phosphate <=> 1-Acyl-sn-glycerol 3-phosphate. sn-Glycerol 3-phosphate + Acyl-CoA <=> 1-Acyl-sn-glycerol 3-phosphate + CoA (R00851, EC 2.3.1.15). Catalysed by glycerol-3-phosphate O-acyltransferase: EKO11_4279.
- sn-Glycerol 3-phosphate <=> 1-Acyl-sn-glycerol 3-phosphate. Acyl phosphate + sn-Glycerol 3-phosphate <=> 1-Acyl-sn-glycerol 3-phosphate + Orthophosphate (R12241, EC 2.3.1.275). Catalysed by acyl phosphate:glycerol-3-phosphate acyltransferase: EKO11_0659.
- D-Ribulose 5-phosphate <=> D-Xylulose 5-phosphate (R01529, EC 5.1.3.1). Catalysed by ribulose-phosphate 3-epimerase: EKO11_0359.
- 2-Polyprenyl-6-methoxyphenol <=> 2-Polyprenyl-6-methoxy-1,4-benzoquinone. 2-Polyprenyl-6-methoxyphenol + Oxygen <=> 2-Polyprenyl-6-methoxy-1,4-benzoquinone + H2O (R08773, EC 1.14.13.-). Catalysed by 2-octaprenyl-6-methoxyphenol hydroxylase: EKO11_0824.
- 2-Polyprenyl-6-methoxy-1,4-benzoquinone <=> 2-Polyprenyl-3-methyl-6-methoxy-1,4-benzoquinone. 2-Polyprenyl-6-methoxy-1,4-benzoquinone + S-Adenosyl-L-methionine <=> 2-Polyprenyl-3-methyl-6-methoxy-1,4-benzoquinone + S-Adenosyl-L-homocysteine (R08774). Catalysed by demethylmenaquinone methyltransferase / 2-methoxy-6-polyprenyl-1,4-benzoquinol methylase: EKO11_4524.
- 2-Polyprenyl-3-methyl-6-methoxy-1,4-benzoquinone <=> 2-Polyprenyl-3-methyl-5-hydroxy-6-methoxy-1,4-benzoquinone. 2-Polyprenyl-3-methyl-6-methoxy-1,4-benzoquinone + Reduced acceptor + Oxygen <=> 2-Polyprenyl-3-methyl-5-hydroxy-6-methoxy-1,4-benzoquinone + Acceptor + H2O (R08775, EC 1.14.13.-). Catalysed by 3-demethoxyubiquinol 3-hydroxylase: EKO11_3204.
- D-Fructose 6-phosphate <=> D-Fructose 1,6-bisphosphate. ATP + D-Fructose 6-phosphate <=> ADP + D-Fructose 1,6-bisphosphate (R00756, EC 2.7.1.11). Catalysed by 6-phosphofructokinase 1: EKO11_4399; 6-phosphofructokinase 2: EKO11_2053.
- D-Fructose 1,6-bisphosphate <=> Glycerone phosphate + D-Glyceraldehyde 3-phosphate (R01068, EC 4.1.2.13). Catalysed by fructose-bisphosphate aldolase, class II: EKO11_0806; fructose-bisphosphate aldolase, class I: EKO11_1657.
- D-Glyceraldehyde 3-phosphate <=> Glycerone phosphate (R01015, EC 5.3.1.1). Catalysed by triosephosphate isomerase (TIM): EKO11_4396.
- D-Glyceraldehyde 3-phosphate <=> 3-Phospho-D-glyceroyl phosphate. D-Glyceraldehyde 3-phosphate + Orthophosphate + NAD+ <=> 3-Phospho-D-glyceroyl phosphate + NADH + H+ (R01061, EC 1.2.1.12). Catalysed by glyceraldehyde 3-phosphate dehydrogenase (phosphorylating): EKO11_1996, EKO11_2402.
- D-Glyceraldehyde 3-phosphate + D-Fructose 6-phosphate <=> D-Erythrose 4-phosphate + D-Xylulose 5-phosphate. D-Fructose 6-phosphate + D-Glyceraldehyde 3-phosphate <=> D-Erythrose 4-phosphate + D-Xylulose 5-phosphate (R01067, EC 2.2.1.1). Catalysed by transketolase: EKO11_0792, EKO11_1273.
- D-Glyceraldehyde 3-phosphate + Sedoheptulose 7-phosphate <=> D-Xylulose 5-phosphate + D-Ribose 5-phosphate. Sedoheptulose 7-phosphate + D-Glyceraldehyde 3-phosphate <=> D-Ribose 5-phosphate + D-Xylulose 5-phosphate (R01641, EC 2.2.1.1). Catalysed by transketolase: EKO11_0792, EKO11_1273.
- D-Ribose 5-phosphate <=> 5-Phospho-alpha-D-ribose 1-diphosphate. ATP + D-Ribose 5-phosphate <=> AMP + 5-Phospho-alpha-D-ribose 1-diphosphate (R01049, EC 2.7.6.1). Catalysed by ribose-phosphate pyrophosphokinase: EKO11_2647.
- D-Ribose 5-phosphate <=> D-Ribulose 5-phosphate (R01056, EC 5.3.1.6). Catalysed by ribose 5-phosphate isomerase A: EKO11_0818; ribose 5-phosphate isomerase B: EKO11_4228.
- D-Glyceraldehyde 3-phosphate + Sedoheptulose 7-phosphate <=> D-Erythrose 4-phosphate + D-Fructose 6-phosphate. Sedoheptulose 7-phosphate + D-Glyceraldehyde 3-phosphate <=> D-Erythrose 4-phosphate + D-Fructose 6-phosphate (R08575, EC 2.2.1.2). Catalysed by transaldolase: EKO11_1274, EKO11_3903.
- D-Fructose 6-phosphate <=> D-Fructose 1,6-bisphosphate. D-Fructose 1,6-bisphosphate + H2O <=> D-Fructose 6-phosphate + Orthophosphate (R00762, EC 3.1.3.11). Catalysed by fructose-1,6-bisphosphatase II: EKO11_0796; fructose-1,6-bisphosphatase I: EKO11_4079.
- 2-Oxoadipate <=> Glutaryl-CoA. 2-Oxoadipate + CoA + NAD+ <=> Glutaryl-CoA + CO2 + NADH + H+ (R01933, EC 1.2.1.-). Catalysed by dihydrolipoyl dehydrogenase: EKO11_3800; 2-oxoglutarate dehydrogenase E2 component (dihydrolipoamide succinyltransferase): EKO11_3153.
- Indole <=> L-Tryptophan. L-Serine + Indole <=> L-Tryptophan + H2O (R00674, EC 4.2.1.20). Catalysed by tryptophan synthase alpha chain: EKO11_2591; tryptophan synthase beta chain: EKO11_2590.
- S-Adenosyl-L-methionine <=> S-Adenosylmethioninamine. S-Adenosyl-L-methionine + H+ <=> S-Adenosylmethioninamine + CO2 (R00178, EC 4.1.1.50). Catalysed by S-adenosylmethionine decarboxylase: EKO11_3796.
- Shikimate <=> 3-Dehydroshikimate. Shikimate + NAD+ <=> 3-Dehydroshikimate + NADH + H+ (R06847, EC 1.1.1.282). Catalysed by quinate/shikimate dehydrogenase: EKO11_2083.
- L-Arginine <=> Agmatine. L-Arginine <=> Agmatine + CO2 (R00566, EC 4.1.1.19). Catalysed by arginine decarboxylase: EKO11_4202; arginine decarboxylase: EKO11_0788.
- Agmatine <=> Putrescine. Agmatine + H2O <=> Putrescine + Urea (R01157, EC 3.5.3.11). Catalysed by agmatinase: EKO11_0790.
- Prephenate <=> 3-(4-Hydroxyphenyl)pyruvate. Prephenate + NAD+ <=> 3-(4-Hydroxyphenyl)pyruvate + CO2 + NADH + H+ (R01728, EC 1.3.1.12). Catalysed by chorismate mutase / prephenate dehydrogenase: EKO11_1139.
- Isocitrate <=> Oxalosuccinate. Isocitrate + NADP+ <=> Oxalosuccinate + NADPH + H+ (R01899, EC 1.1.1.42). Catalysed by isocitrate dehydrogenase: EKO11_2698.
- Oxalosuccinate <=> 2-Oxoglutarate. Oxalosuccinate <=> 2-Oxoglutarate + CO2 (R00268, EC 1.1.1.42). Catalysed by isocitrate dehydrogenase: EKO11_2698.
- (S)-Malate <=> Oxaloacetate. (S)-Malate + Quinone <=> Oxaloacetate + Hydroquinone (R00361, EC 1.1.5.4). Catalysed by malate dehydrogenase (quinone): EKO11_1545.
- (S)-Malate <=> Fumarate. (S)-Malate <=> Fumarate + H2O (R01082, EC 4.2.1.2). Catalysed by fumarate hydratase D: EKO11_2100; fumarate hydratase, class I: EKO11_2165, EKO11_4197; fumarate hydratase, class II: EKO11_2166; fumarate hydratase E: EKO11_0797.
- D-Glucose 1-phosphate <=> alpha-D-Glucose 6-phosphate (R00959, EC 5.4.2.2). Catalysed by phosphoglucomutase: EKO11_3189.
- alpha-D-Glucose 6-phosphate <=> beta-D-Glucose 6-phosphate (R02739, EC 5.1.3.15, 5.3.1.9). Catalysed by glucose-6-phosphate 1-epimerase: EKO11_1995; glucose-6-phosphate isomerase: EKO11_4297.
- beta-D-Glucose 6-phosphate <=> D-Glucono-1,5-lactone 6-phosphate. beta-D-Glucose 6-phosphate + NADP+ <=> D-Glucono-1,5-lactone 6-phosphate + NADPH + H+ (R02736, EC 1.1.1.363, 1.1.1.49). Catalysed by glucose-6-phosphate 1-dehydrogenase: EKO11_1918.
- D-Glucono-1,5-lactone 6-phosphate <=> 6-Phospho-D-gluconate. D-Glucono-1,5-lactone 6-phosphate + H2O <=> 6-Phospho-D-gluconate (R02035, EC 3.1.1.31). Catalysed by 6-phosphogluconolactonase: EKO11_3119.
- 6-Phospho-D-gluconate <=> D-Ribulose 5-phosphate. 6-Phospho-D-gluconate + NADP+ <=> D-Ribulose 5-phosphate + CO2 + NADPH + H+ (R01528, EC 1.1.1.44). Catalysed by 6-phosphogluconate dehydrogenase: EKO11_1765.
- 6-Phospho-D-gluconate <=> D-Ribulose 5-phosphate. 6-Phospho-D-gluconate + NAD+ <=> D-Ribulose 5-phosphate + CO2 + NADH + H+ (R10221, EC 1.1.1.343). Catalysed by 6-phosphogluconate dehydrogenase: EKO11_1765.
- beta-D-Glucose 6-phosphate <=> D-Glucono-1,5-lactone 6-phosphate. beta-D-Glucose 6-phosphate + NAD+ <=> D-Glucono-1,5-lactone 6-phosphate + NADH + H+ (R10907, EC 1.1.1.363). Catalysed by glucose-6-phosphate 1-dehydrogenase: EKO11_1918.
- alpha-D-Glucose 6-phosphate <=> beta-D-Fructose 6-phosphate (R02740, EC 5.3.1.9). Catalysed by glucose-6-phosphate isomerase: EKO11_4297.
- alpha-D-Glucose 6-phosphate <=> D-Fructose 6-phosphate (R13199, EC 5.3.1.9). Catalysed by glucose-6-phosphate isomerase: EKO11_4297.
- D-Glucose 1-phosphate <=> D-Glucose 6-phosphate (R08639, EC 5.4.2.2). Catalysed by phosphoglucomutase: EKO11_3189.
- D-Glucose 6-phosphate <=> D-Glucose. ATP + D-Glucose <=> ADP + D-Glucose 6-phosphate (R00299, EC 2.7.1.2). Catalysed by glucokinase: EKO11_1330.
- D-Gluconic acid <=> 6-Phospho-D-gluconate. ATP + D-Gluconic acid <=> ADP + 6-Phospho-D-gluconate (R01737, EC 2.7.1.12). Catalysed by gluconokinase: EKO11_0305, EKO11_4045.
- D-Glucose <=> D-Glucono-1,5-lactone. D-Glucose + Ubiquinone <=> D-Glucono-1,5-lactone + Ubiquinol (R06620, EC 1.1.5.2). Catalysed by quinoprotein glucose dehydrogenase: EKO11_3792.
- D-Glucose 6-phosphate <=> D-Fructose 6-phosphate (R00771, EC 5.3.1.9). Catalysed by glucose-6-phosphate isomerase: EKO11_4297.
- 1D-myo-Inositol 3-phosphate <=> myo-Inositol. 1D-myo-Inositol 3-phosphate + H2O <=> myo-Inositol + Orthophosphate (R01187, EC 3.1.3.25). Catalysed by myo-inositol-1(or 4)-monophosphatase: EKO11_1200.
- Starch <=> D-Glucose 1-phosphate. Starch + Orthophosphate <=> Amylose + D-Glucose 1-phosphate (R02111, EC 2.4.1.1). Catalysed by glycogen phosphorylase: EKO11_0313; 4-alpha-glucanotransferase: EKO11_0327.
- Starch <=> Maltose + Dextrin. Starch <=> Dextrin + Maltose (R02112, EC 3.2.1.1). Catalysed by alpha-amylase: EKO11_0155, EKO11_1847.
- Maltodextrin <=> Maltose. Maltodextrin + H2O <=> Maltose (R11262, EC 3.2.1.1). Catalysed by alpha-amylase: EKO11_0155, EKO11_1847.
- alpha,alpha-Trehalose <=> D-Glucose. alpha,alpha-Trehalose + H2O <=> 2 D-Glucose (R00010, EC 3.2.1.28). Catalysed by alpha,alpha-trehalase: EKO11_0220, EKO11_2658.
- L-Homoserine <=> O-Succinyl-L-homoserine. Succinyl-CoA + L-Homoserine <=> CoA + O-Succinyl-L-homoserine (R01777, EC 2.3.1.46). Catalysed by homoserine O-succinyltransferase/O-acetyltransferase: EKO11_4312.
- O-Succinyl-L-homoserine <=> Succinate + L-Cystathionine. O-Succinyl-L-homoserine + L-Cysteine <=> L-Cystathionine + Succinate (R03260, EC 2.5.1.48). Catalysed by cystathionine gamma-synthase: EKO11_4372.
- Succinate <=> Succinyl-CoA. ATP + Succinate + CoA <=> ADP + Orthophosphate + Succinyl-CoA (R00405, EC 6.2.1.5). Catalysed by succinyl-CoA synthetase alpha subunit: EKO11_3151; succinyl-CoA synthetase beta subunit: EKO11_3152.
- Succinate <=> Fumarate. Quinone + Succinate <=> Hydroquinone + Fumarate (R02164, EC 1.3.5.1). Catalysed by succinate dehydrogenase flavoprotein subunit: EKO11_3156; succinate dehydrogenase iron-sulfur subunit: EKO11_3155; succinate dehydrogenase cytochrome b subunit: EKO11_3158; succinate dehydrogenase membrane anchor subunit: EKO11_3157; succinate dehydrogenase flavoprotein subunit: EKO11_4159; succinate dehydrogenase iron-sulfur subunit: EKO11_4160; succinate dehydrogenase subunit C: EKO11_4161; succinate dehydrogenase subunit D: EKO11_4162.
- L-Threonine <=> Glycine. L-Threonine <=> Glycine + Acetaldehyde (R00751, EC 4.1.2.48). Catalysed by threonine aldolase: EKO11_2966.
- L-Threonine <=> 2-Oxobutanoate. L-Threonine <=> 2-Oxobutanoate + Ammonia (R00996, EC 4.3.1.19). Catalysed by threonine dehydratase: EKO11_0600, EKO11_4584.
- Penicillin <=> 6-Aminopenicillanate. Penicillin + H2O <=> Carboxylate + 6-Aminopenicillanate (R02170, EC 3.5.1.11). Catalysed by penicillin G amidase: EKO11_3973.
- Fe-coproporphyrin III <=> Coproporphyrin III. Fe-coproporphyrin III + 2 H+ <=> Coproporphyrin III + Fe2+ (R11329, EC 4.99.1.9). Catalysed by protoporphyrin/coproporphyrin ferrochelatase: EKO11_3372.
- Aminofructose 6-phosphate <=> Iminoerythrose 4-phosphate. Aminofructose 6-phosphate + D-Ribose 5-phosphate <=> Iminoerythrose 4-phosphate + Sedoheptulose 7-phosphate (R06590, EC 2.2.1.1). Catalysed by transketolase: EKO11_0792, EKO11_1273.
- Cadaverine <=> 5-Aminopentanal. Cadaverine + H2O + Oxygen <=> 5-Aminopentanal + Ammonia + Hydrogen peroxide (R06740, EC 1.4.3.21). Catalysed by primary-amine oxidase: EKO11_2427.
- AMP <=> ADP. ATP + AMP <=> 2 ADP (R00127, EC 2.7.4.3). Catalysed by adenylate kinase: EKO11_3373.
- IMP <=> 1-(5'-Phosphoribosyl)-5-formamido-4-imidazolecarboxamide. IMP + H2O <=> 1-(5'-Phosphoribosyl)-5-formamido-4-imidazolecarboxamide (R01127, EC 3.5.4.10). Catalysed by phosphoribosylaminoimidazolecarboxamide formyltransferase / IMP cyclohydrolase: EKO11_4314.
- IMP <=> Xanthosine 5'-phosphate. IMP + NAD+ + H2O <=> Xanthosine 5'-phosphate + NADH + H+ (R01130, EC 1.1.1.205). Catalysed by IMP dehydrogenase: EKO11_1225.
- Xanthosine 5'-phosphate <=> Xanthine. Xanthosine 5'-phosphate + Diphosphate <=> Xanthine + 5-Phospho-alpha-D-ribose 1-diphosphate (R02142, EC 2.4.2.22, 2.4.2.8). Catalysed by hypoxanthine phosphoribosyltransferase: EKO11_3791; xanthine phosphoribosyltransferase: EKO11_3569.
- Xanthosine 5'-phosphate <=> Xanthosine. Xanthosine 5'-phosphate + H2O <=> Xanthosine + Orthophosphate (R02719, EC 3.1.3.5). Catalysed by 5'-nucleotidase: EKO11_4041; 5'-nucleotidase: EKO11_3202; 5'/3'-nucleotidase: EKO11_1025; 5'-nucleotidase / UDP-sugar diphosphatase: EKO11_3367.
- Xanthosine <=> Xanthine. Xanthosine + Orthophosphate <=> Xanthine + alpha-D-Ribose 1-phosphate (R02297, EC 2.4.2.1). Catalysed by purine-nucleoside phosphorylase: EKO11_3930; purine/pyrimidine-nucleoside phosphorylase: EKO11_3457.
- L-Asparagine <=> L-Aspartate. ATP + L-Aspartate + Ammonia <=> AMP + Diphosphate + L-Asparagine (R00483, EC 6.3.1.1). Catalysed by aspartate--ammonia ligase: EKO11_4601.
- L-Asparagine <=> L-Aspartate. L-Asparagine + H2O <=> L-Aspartate + Ammonia (R00485, EC 3.5.1.1). Catalysed by L-asparaginase: EKO11_0771, EKO11_2008; L-asparaginase / beta-aspartyl-peptidase: EKO11_3057.
- Sulfate <=> Adenylyl sulfate. ATP + Sulfate <=> Diphosphate + Adenylyl sulfate (R00529, EC 2.7.7.4). Catalysed by sulfate adenylyltransferase subunit 1: EKO11_1018; sulfate adenylyltransferase subunit 2: EKO11_1017.
- L-Asparagine <=> L-Aspartate. ATP + L-Aspartate + L-Glutamine + H2O <=> AMP + Diphosphate + L-Asparagine + L-Glutamate (R00578, EC 6.3.5.4). Catalysed by asparagine synthase (glutamine-hydrolysing): EKO11_3203.
- N-Acetylornithine <=> L-Ornithine. N-Acetylornithine + H2O <=> Acetate + L-Ornithine (R00669, EC 3.5.1.16). Catalysed by acetylornithine deacetylase: EKO11_4355.
- Ethanol <=> Acetaldehyde. Ethanol + NADP+ <=> Acetaldehyde + NADPH + H+ (R00746, EC 1.1.1.2). Catalysed by alcohol/geraniol dehydrogenase (NADP+): EKO11_4044; alcohol dehydrogenase (NADP+): EKO11_3515.
- Ethanol <=> Acetaldehyde. Ethanol + NAD+ <=> Acetaldehyde + NADH + H+ (R00754, EC 1.1.1.1). Catalysed by S-(hydroxymethyl)glutathione dehydrogenase / alcohol dehydrogenase: EKO11_3486; alcohol dehydrogenase: EKO11_1285; acetaldehyde dehydrogenase / alcohol dehydrogenase: EKO11_2613; alcohol dehydrogenase, propanol-preferring: EKO11_2342; alcohol dehydrogenase: EKO11_0136, EKO11_2928.
- 5-Phosphoribosylamine <=> 5-Phospho-alpha-D-ribose 1-diphosphate. 5-Phosphoribosylamine + Diphosphate + L-Glutamate <=> L-Glutamine + 5-Phospho-alpha-D-ribose 1-diphosphate + H2O (R01072, EC 2.4.2.14). Catalysed by amidophosphoribosyltransferase: EKO11_1453.
- L-Leucine <=> 4-Methyl-2-oxopentanoate. L-Leucine + 2-Oxoglutarate <=> 4-Methyl-2-oxopentanoate + L-Glutamate (R01090, EC 2.6.1.42). Catalysed by branched-chain amino acid aminotransferase: EKO11_4586.
- Phenyllactate <=> Phenylpyruvate. Phenyllactate + NAD+ <=> Phenylpyruvate + NADH + H+ (R01370, EC 1.1.1.237). Catalysed by hydroxycarboxylate dehydrogenase B: EKO11_3085.
- Phenyllactate <=> Phenylpyruvate. Phenyllactate + NADP+ <=> Phenylpyruvate + NADPH + H+ (R01371, EC 1.1.1.237). Catalysed by hydroxycarboxylate dehydrogenase B: EKO11_3085.
- alpha-D-Glucose <=> beta-D-Glucose (R01602, EC 5.1.3.3). Catalysed by aldose 1-epimerase: EKO11_3130, EKO11_4483.
- beta-D-Glucose <=> beta-D-Glucose 6-phosphate. ATP + beta-D-Glucose <=> ADP + beta-D-Glucose 6-phosphate (R01600, EC 2.7.1.2). Catalysed by glucokinase: EKO11_1330.
- Apo-[acyl-carrier protein] <=> Acyl-carrier protein. CoA + Apo-[acyl-carrier protein] <=> Adenosine 3',5'-bisphosphate + Acyl-carrier protein (R01625, EC 2.7.8.7). Catalysed by holo-[acyl-carrier protein] synthase: EKO11_1170; enterobactin synthetase component D / holo-[acyl-carrier protein] synthase: EKO11_3283.
- alpha-D-Glucose <=> alpha-D-Glucose 6-phosphate. ATP + alpha-D-Glucose <=> ADP + alpha-D-Glucose 6-phosphate (R01786, EC 2.7.1.2). Catalysed by glucokinase: EKO11_1330.
- (S)-3-Hydroxybutanoyl-CoA <=> Acetoacetyl-CoA. (S)-3-Hydroxybutanoyl-CoA + NAD+ <=> Acetoacetyl-CoA + NADH + H+ (R01975, EC 1.1.1.35). Catalysed by 3-hydroxyacyl-CoA dehydrogenase / enoyl-CoA hydratase / 3-hydroxybutyryl-CoA epimerase: EKO11_1425; 3-hydroxyacyl-CoA dehydrogenase / enoyl-CoA hydratase / 3-hydroxybutyryl-CoA epimerase / enoyl-CoA isomerase: EKO11_4513.
- N-Acetylornithine <=> N-Acetyl-L-glutamate 5-semialdehyde. N-Acetylornithine + 2-Oxoglutarate <=> N-Acetyl-L-glutamate 5-semialdehyde + L-Glutamate (R02283, EC 2.6.1.11). Catalysed by acetylornithine/N-succinyldiaminopimelate aminotransferase: EKO11_0385.
- Bilirubin beta-diglucuronide <=> D-Urobilinogen. Bilirubin beta-diglucuronide + 2 H2O + 3 Reduced acceptor <=> D-Urobilinogen + 2 D-Glucuronate + 3 Acceptor (R04979, EC 3.2.1.31). Catalysed by beta-glucuronidase: EKO11_2159.
- Prunasin <=> Mandelonitrile. Prunasin + H2O <=> Mandelonitrile + D-Glucose (R02558, EC 3.2.1.21). Catalysed by beta-glucosidase: EKO11_1622.
- Prunasin <=> Amygdalin. Prunasin + D-Glucose <=> Amygdalin + H2O (R02985, EC 3.2.1.21). Catalysed by beta-glucosidase: EKO11_1622.
- (S)-3-Hydroxybutanoyl-CoA <=> Crotonoyl-CoA. (S)-3-Hydroxybutanoyl-CoA <=> Crotonoyl-CoA + H2O (R03026, EC 4.2.1.17). Catalysed by enoyl-CoA hydratase: EKO11_2420; 3-hydroxyacyl-CoA dehydrogenase / enoyl-CoA hydratase / 3-hydroxybutyryl-CoA epimerase: EKO11_1425; 3-hydroxyacyl-CoA dehydrogenase / enoyl-CoA hydratase / 3-hydroxybutyryl-CoA epimerase / enoyl-CoA isomerase: EKO11_4513.
- (R)-3-(4-Hydroxyphenyl)lactate <=> 3-(4-Hydroxyphenyl)pyruvate. (R)-3-(4-Hydroxyphenyl)lactate + NAD+ <=> 3-(4-Hydroxyphenyl)pyruvate + NADH + H+ (R03337, EC 1.1.1.237). Catalysed by hydroxycarboxylate dehydrogenase B: EKO11_3085.
- (R)-3-(4-Hydroxyphenyl)lactate <=> 3-(4-Hydroxyphenyl)pyruvate. (R)-3-(4-Hydroxyphenyl)lactate + NADP+ <=> 3-(4-Hydroxyphenyl)pyruvate + NADPH + H+ (R03339, EC 1.1.1.237). Catalysed by hydroxycarboxylate dehydrogenase B: EKO11_3085.
- 5-Phosphoribosylamine <=> 5'-Phosphoribosylglycinamide. ATP + 5-Phosphoribosylamine + Glycine <=> ADP + Orthophosphate + 5'-Phosphoribosylglycinamide (R04144, EC 6.3.4.13). Catalysed by phosphoribosylamine---glycine ligase: EKO11_4315.
- 5'-Phosphoribosylglycinamide <=> 5'-Phosphoribosyl-N-formylglycinamide. 10-Formyltetrahydrofolate + 5'-Phosphoribosylglycinamide <=> Tetrahydrofolate + 5'-Phosphoribosyl-N-formylglycinamide (R04325, EC 2.1.2.2). Catalysed by phosphoribosylglycinamide formyltransferase 1: EKO11_1234.
- 5'-Phosphoribosyl-N-formylglycinamide <=> 2-(Formamido)-N1-(5'-phosphoribosyl)acetamidine. ATP + 5'-Phosphoribosyl-N-formylglycinamide + L-Glutamine + H2O <=> ADP + Orthophosphate + 2-(Formamido)-N1-(5'-phosphoribosyl)acetamidine + L-Glutamate (R04463, EC 6.3.5.3). Catalysed by phosphoribosylformylglycinamidine synthase: EKO11_1176.
- 2-(Formamido)-N1-(5'-phosphoribosyl)acetamidine <=> Aminoimidazole ribotide. ATP + 2-(Formamido)-N1-(5'-phosphoribosyl)acetamidine <=> ADP + Orthophosphate + Aminoimidazole ribotide (R04208, EC 6.3.3.1). Catalysed by phosphoribosylformylglycinamidine cyclo-ligase: EKO11_1235.
- Aminoimidazole ribotide <=> 5-Carboxyamino-1-(5-phospho-D-ribosyl)imidazole. ATP + Aminoimidazole ribotide + HCO3- <=> ADP + Orthophosphate + 5-Carboxyamino-1-(5-phospho-D-ribosyl)imidazole (R07404, EC 6.3.4.18). Catalysed by 5-(carboxyamino)imidazole ribonucleotide synthase: EKO11_3325.
- 5-Carboxyamino-1-(5-phospho-D-ribosyl)imidazole <=> 1-(5-Phospho-D-ribosyl)-5-amino-4-imidazolecarboxylate (R07405, EC 5.4.99.18). Catalysed by 5-(carboxyamino)imidazole ribonucleotide mutase: EKO11_3324.
- 1-(5-Phospho-D-ribosyl)-5-amino-4-imidazolecarboxylate <=> 1-(5'-Phosphoribosyl)-5-amino-4-(N-succinocarboxamide)-imidazole. ATP + 1-(5-Phospho-D-ribosyl)-5-amino-4-imidazolecarboxylate + L-Aspartate <=> ADP + Orthophosphate + 1-(5'-Phosphoribosyl)-5-amino-4-(N-succinocarboxamide)-imidazole (R04591, EC 6.3.2.6). Catalysed by phosphoribosylaminoimidazole-succinocarboxamide synthase: EKO11_1259.
- 1-(5'-Phosphoribosyl)-5-amino-4-(N-succinocarboxamide)-imidazole <=> 1-(5'-Phosphoribosyl)-5-amino-4-imidazolecarboxamide. 1-(5'-Phosphoribosyl)-5-amino-4-(N-succinocarboxamide)-imidazole <=> Fumarate + 1-(5'-Phosphoribosyl)-5-amino-4-imidazolecarboxamide (R04559, EC 4.3.2.2). Catalysed by adenylosuccinate lyase: EKO11_2703.
- 1-(5'-Phosphoribosyl)-5-amino-4-imidazolecarboxamide <=> 1-(5'-Phosphoribosyl)-5-formamido-4-imidazolecarboxamide. 10-Formyltetrahydrofolate + 1-(5'-Phosphoribosyl)-5-amino-4-imidazolecarboxamide <=> Tetrahydrofolate + 1-(5'-Phosphoribosyl)-5-formamido-4-imidazolecarboxamide (R04560, EC 2.1.2.3). Catalysed by phosphoribosylaminoimidazolecarboxamide formyltransferase / IMP cyclohydrolase: EKO11_4314.
- 5'-Phosphoribosylglycinamide <=> 5'-Phosphoribosyl-N-formylglycinamide. Formate + ATP + 5'-Phosphoribosylglycinamide <=> ADP + Orthophosphate + 5'-Phosphoribosyl-N-formylglycinamide (R06974, EC 6.3.1.21). Catalysed by phosphoribosylglycinamide formyltransferase 2: EKO11_1921.
- (2S,3S)-3-Hydroxy-2-methylbutanoyl-CoA <=> 2-Methylacetoacetyl-CoA. (2S,3S)-3-Hydroxy-2-methylbutanoyl-CoA + NAD+ <=> 2-Methylacetoacetyl-CoA + NADH + H+ (R04203, EC 1.1.1.35). Catalysed by 3-hydroxyacyl-CoA dehydrogenase / enoyl-CoA hydratase / 3-hydroxybutyryl-CoA epimerase: EKO11_1425; 3-hydroxyacyl-CoA dehydrogenase / enoyl-CoA hydratase / 3-hydroxybutyryl-CoA epimerase / enoyl-CoA isomerase: EKO11_4513.
- (2S,3S)-3-Hydroxy-2-methylbutanoyl-CoA <=> 2-Methylbut-2-enoyl-CoA. (2S,3S)-3-Hydroxy-2-methylbutanoyl-CoA <=> 2-Methylbut-2-enoyl-CoA + H2O (R04204, EC 4.2.1.17). Catalysed by enoyl-CoA hydratase: EKO11_2420; 3-hydroxyacyl-CoA dehydrogenase / enoyl-CoA hydratase / 3-hydroxybutyryl-CoA epimerase: EKO11_1425; 3-hydroxyacyl-CoA dehydrogenase / enoyl-CoA hydratase / 3-hydroxybutyryl-CoA epimerase / enoyl-CoA isomerase: EKO11_4513.
- 2-Octaprenyl-6-methoxy-1,4-benzoquinone <=> 2-Octaprenyl-3-methyl-6-methoxy-1,4-benzoquinone. 2-Octaprenyl-6-methoxy-1,4-benzoquinone + S-Adenosyl-L-methionine <=> 2-Octaprenyl-3-methyl-6-methoxy-1,4-benzoquinone + S-Adenosyl-L-homocysteine (R04990). Catalysed by demethylmenaquinone methyltransferase / 2-methoxy-6-polyprenyl-1,4-benzoquinol methylase: EKO11_4524.
- 2-Octaprenyl-3-methyl-5-hydroxy-6-methoxy-1,4-benzoquinone <=> Ubiquinone-8. 2-Octaprenyl-3-methyl-5-hydroxy-6-methoxy-1,4-benzoquinone + S-Adenosyl-L-methionine <=> Ubiquinone-8 + S-Adenosyl-L-homocysteine (R05614, EC 2.1.1.64). Catalysed by 2-polyprenyl-6-hydroxyphenyl methylase / 3-demethylubiquinone-9 3-methyltransferase: EKO11_1530.
- Links Sinigrin and Sinigrin-6-phosphate. Sinigrin + Protein N(pi)-phospho-L-histidine <=> Sinigrin-6-phosphate + Protein histidine (R13791, EC 2.7.1.-). Catalysed by beta-glucoside PTS system EIICBA component: EKO11_4627.
- UDP-glucose <=> D-Glucose 1-phosphate. UTP + D-Glucose 1-phosphate <=> Diphosphate + UDP-glucose (R00289, EC 2.7.7.9). Catalysed by UTP--glucose-1-phosphate uridylyltransferase: EKO11_1755, EKO11_2616.
- D-Fructose <=> D-Fructose 6-phosphate. ATP + D-Fructose <=> ADP + D-Fructose 6-phosphate (R00760, EC 2.7.1.4). Catalysed by fructokinase: EKO11_1356, EKO11_3454.
- Sucrose <=> D-Fructose. Sucrose + H2O <=> D-Fructose + D-Glucose (R00801, EC 3.2.1.20, 3.2.1.26). Catalysed by alpha-glucosidase: EKO11_3446; beta-fructofuranosidase: EKO11_1355.
- UDP-glucose <=> alpha,alpha'-Trehalose 6-phosphate. UDP-glucose + alpha-D-Glucose 6-phosphate <=> UDP + alpha,alpha'-Trehalose 6-phosphate (R02737, EC 2.4.1.15). Catalysed by trehalose 6-phosphate synthase: EKO11_1874.
- alpha,alpha'-Trehalose 6-phosphate <=> alpha,alpha-Trehalose. alpha,alpha'-Trehalose 6-phosphate + H2O <=> alpha,alpha-Trehalose + Orthophosphate (R02778, EC 3.1.3.12). Catalysed by trehalose 6-phosphate phosphatase: EKO11_1873.
- Enzyme N6-(dihydrolipoyl)lysine + NAD+ <=> Enzyme N6-(lipoyl)lysine + NADH + H+ (R07618, EC 1.8.1.4). Catalysed by dihydrolipoyl dehydrogenase: EKO11_3800.
- Sinigrin-6-phosphate + H2O <=> Allyl isothiocyanate + Sulfate + D-Glucose 6-phosphate (R13792, EC 3.2.1.86). Catalysed by 6-phospho-beta-glucosidase: EKO11_0830, EKO11_1059, EKO11_2283, EKO11_4628.

## Other genes on the map
- EKO11_2927: thiamine pyrophosphate TPP-binding domain-containing protein [K01568; EC 4.1.1.1]
- EKO11_0319: Thiosulfate sulfurtransferase [K02439; EC 2.8.1.1]
- EKO11_2744: fatty acid/phospholipid synthesis protein PlsX [K03621; EC 2.3.1.274]
- EKO11_0560: Sterol-binding domain protein [K24843]

This pathway is Biosynthesis of secondary metabolites - eko.
KEGG pathway eko01110

## Modules complete in this genome
- Valine/isoleucine biosynthesis, pyruvate => valine / 2-oxobutanoate => isoleucine (M00019)
- Cysteine biosynthesis, serine => cysteine (M00021)
- Shikimate pathway, phosphoenolpyruvate + erythrose-4P => chorismate (M00022)
- Tryptophan biosynthesis, chorismate => tryptophan (M00023)
- Phenylalanine biosynthesis, chorismate => phenylpyruvate => phenylalanine (M00024)
- C10-C20 isoprenoid biosynthesis, bacteria (M00364)
- Histidine biosynthesis, PRPP => histidine (M00026)
- Glyoxylate cycle (M00012)
- Menaquinone biosynthesis, chorismate (+ polyprenyl-PP) => menaquinol (M00116)
- Ubiquinone biosynthesis, prokaryotes, chorismate (+ polyprenyl-PP) => ubiquinol (M00117)
- Pantothenate biosynthesis, valine/L-aspartate => pantothenate (M00119)
- Threonine biosynthesis, aspartate => homoserine => threonine (M00018)
- Heme biosynthesis, plants and bacteria, glutamate => heme (M00121)
- C5 isoprenoid biosynthesis, non-mevalonate pathway (M00096)
- Leucine biosynthesis, 2-oxoisovalerate => 2-oxoisocaproate (M00432)
- Siroheme biosynthesis, glutamyl-tRNA => siroheme (M00846)
- Ubiquinone biosynthesis, O2-independent, prokaryotes, chorismate (+ polyprenyl-PP) => ubiquinol (M00989)
